One subsystem of AGORA2 Acinetobacter baumannii OIFC035, a genome-scale metabolic model of Acinetobacter baumannii OIFC035, version 2.01: 22 reactions and 24 genes.

reaction | equation | compartment | EC | gene rule | PMID
O-Acetyl-L-homoserine acetate-lyase | O-Acetyl-L-homoserine + Reduced thioredoxin + thiosulfate(2-) <-> Acetate + proton + L-homocysteine + Sulfite + Oxidized thioredoxin | cytosol | 2.5.1.49 | ACIN5035_RS18310 or ACIN5035_RS09355 | -
cysteine synthase (Thiosulfate) | O-Acetyl-L-serine + Reduced thioredoxin + thiosulfate(2-) <-> Acetate + L-cysteine + proton + Sulfite + Oxidized thioredoxin | cytosol | 2.5.1.47 | ACIN5035_RS05415 | -
Cysteine Desulfhydrase | L-cysteine + Water -> Hydrogen sulfide + Ammonium + Pyruvate | cytosol | 4.4.1.1 | ACIN5035_RS19405 | -
O-acetylhomoserine (thiol)-lyase | O-Acetyl-L-homoserine + Hydrogen sulfide -> Acetate + proton + L-homocysteine | cytosol | 2.5.1.49 | 903926.3.2818.peg or 903926.3.977.peg | -
Adenosylhomocysteinase | S-Adenosyl-L-homocysteine + Water <-> Adenosine + L-homocysteine | cytosol | 3.3.1.1 | ACIN5035_RS06790 | -
Cystathionine Beta-Synthase | L-homocysteine + L-serine -> L-cystathionine + Water | cytosol | 4.2.1.22 | 903926.3.161_5.peg or 903926.3.1744_7.peg | -
cystathionine b-lyase | L-cystathionine + Water -> L-homocysteine + Ammonium + Pyruvate | cytosol | 4.4.1.8 | 903926.3.3041_18.peg | -
homocysteine S-methyltransferase | S-Adenosyl-L-methionine + L-homocysteine -> S-Adenosyl-L-homocysteine + proton + L-methionine | cytosol | 2.1.1.10 | 903926.3.1305.peg | -
Methyltransferase | 5 Methyltetrahydropteroyltri L glutamate + S-Adenosyl-L-homocysteine + proton <-> S-Adenosyl-L-methionine + Tetrahydropteroyltri L glutamate | cytosol | 2.1.1.- | ACIN5035_RS20550 | -
S-adenosylhomocysteine nucleosidase reversible | S-Adenosyl-L-homocysteine + Water <-> Adenine + S-Ribosyl-L-homocysteine | cytosol | 3.2.2.9 | ACIN5035_RS16965 and ACIN5035_RS16965 | -
Methionine Adenosyltransferase | ATP + Water + L-methionine -> S-Adenosyl-L-methionine + hydrogenphosphate + Diphosphate | cytosol | 2.5.1.6 | ACIN5035_RS17595 | -
L-methionine-S-oxide reductase, reversible | L-Methionine Sulfoxide + Reduced thioredoxin <-> Water + L-methionine + Oxidized thioredoxin | cytosol | 1.8.4.13, 1.8.4.14 | ACIN5035_RS12340 | -
Homocysteine Methyltransferase | L-homocysteine + S-Methyl-L-methionine -> proton + 2 L-methionine | cytosol | 2.1.1.10 | ACIN5035_RS10935 | -
Methionine Synthase | 5-Methyltetrahydrofolate + L-homocysteine -> proton + L-methionine + 5,6,7,8-Tetrahydrofolate | cytosol | 2.1.1.13 | 903926.3.1256.peg | -
5 methyltetrahydropteroyltriglutamate homocysteine S methyltransferase | 5 Methyltetrahydropteroyltri L glutamate + L-homocysteine -> L-methionine + Tetrahydropteroyltri L glutamate | cytosol | 2.1.1.14 | 903926.3.3272_18.peg | -
cysteine synthase | O-Acetyl-L-serine + Hydrogen sulfide -> Acetate + L-cysteine + proton | cytosol | 2.5.1.47 | 903926.3.161_5.peg or 903926.3.1744_7.peg | -
O-succinylhomoserine lyase (H2S), irreversible | Hydrogen sulfide + O-Succinyl-L-homoserine -> proton + L-homocysteine + Succinate | cytosol | 4.2.99.9 | ACIN5035_RS18310 or ACIN5035_RS09355 | -
homoserine O-succinyltransferase | L-homoserine + Succinyl-CoA -> Coenzyme A + O-Succinyl-L-homoserine | cytosol | 2.3.1.46 | 903926.3.1606.peg | -
RE3009C | Phosphoadenosine phosphosulfate + Reduced thioredoxin -> 2 proton + adenosine 3,5-bismonophosphate(4-) + Sulfite + Oxidized thioredoxin | cytosol | - | ACIN5035_RS21310 and ACIN5035_RS21310 | -
Serine acetyltransferase (EC 2.3.1.30) | Acetyl-CoA + L-serine -> O-Acetyl-L-serine + Coenzyme A | cytosol | 2.3.1.30 | 903926.3.2327_1.peg or 903926.3.2600_1.peg | -
2-keto-4-methylthiobutyrate transamination | 2-keto-4-methylthiobutyrate + L-glutamate -> 2-Oxoglutarate + L-methionine | cytosol | 2.6.1.5, 2.6.1.57 | ACIN5035_RS08600 | -
L-Serine Ammonia-Lyase Ec:4.3.1.17 | L-serine -> Ammonium + Pyruvate | cytosol | 4.3.1.17 | ACIN5035_RS16525 and ACIN5035_RS16525 | -

Genes: ACIN5035_RS20550, ACIN5035_RS06790, ACIN5035_RS16965, 903926.3.2818.peg, 903926.3.977.peg, ACIN5035_RS18310, ACIN5035_RS09355, ACIN5035_RS19405, 903926.3.161_5.peg, 903926.3.1744_7.peg, ACIN5035_RS05415, 903926.3.3041_18.peg, 903926.3.1305.peg, ACIN5035_RS10935, 903926.3.1606.peg, ACIN5035_RS17595, 903926.3.1256.peg, ACIN5035_RS12340, 903926.3.3272_18.peg, ACIN5035_RS21310, 903926.3.2327_1.peg, 903926.3.2600_1.peg, ACIN5035_RS08600, ACIN5035_RS16525

Subsystem: Methionine and cysteine metabolism